Fatty acid metabolism - Peribacillus psychrosaccharolyticus
KEGG pathway ppsr01212
Organism: Peribacillus psychrosaccharolyticus (Prokaryotes > Bacteria > Bacilli > Peribacillus)
Genes are placed on KEGG's reference pathway by orthology. The organism may not use every step.
Class: Pathway map

## Fatty acid biosynthesis, elongation (module M00083, complete in this genome)
1) Acetyl-[acyl-carrier protein] + Malonyl-[acyl-carrier protein] => Acetoacetyl-[acp]. Acetyl-[acyl-carrier protein] + Malonyl-[acyl-carrier protein] <=> Acetoacetyl-[acp] + CO2 + Acyl-carrier protein (R04355, EC 2.3.1.179). Catalysed by 3-oxoacyl-[acyl-carrier-protein] synthase II: fabF (I6J18_09585).
2) Acetoacetyl-[acp] => (3R)-3-Hydroxybutanoyl-[acyl-carrier protein]. (3R)-3-Hydroxybutanoyl-[acyl-carrier protein] + NADP+ <=> Acetoacetyl-[acp] + NADPH + H+ (R04533, EC 1.1.1.100). Catalysed by 3-oxoacyl-[acyl-carrier protein] reductase: I6J18_02550, fabG (I6J18_04680), I6J18_05410, fabG (I6J18_05775), I6J18_06265, fabG (I6J18_06865), I6J18_07640, I6J18_16700, I6J18_22455.
3) (3R)-3-Hydroxybutanoyl-[acyl-carrier protein] => But-2-enoyl-[acyl-carrier protein]. (3R)-3-Hydroxybutanoyl-[acyl-carrier protein] <=> But-2-enoyl-[acyl-carrier protein] + H2O (R04428, EC 4.2.1.59). Catalysed by 3-hydroxyacyl-[acyl-carrier-protein] dehydratase: fabZ (I6J18_15760).
4) But-2-enoyl-[acyl-carrier protein] => Butyryl-[acp]. Butyryl-[acp] + NAD+ <=> But-2-enoyl-[acyl-carrier protein] + NADH + H+ (R04429, EC 1.3.1.9). Catalysed by enoyl-[acyl-carrier protein] reductase I: fabI (I6J18_09440). Alternatively: Butyryl-[acp] + NADP+ <=> But-2-enoyl-[acyl-carrier protein] + NADPH + H+ (R04430, EC 1.3.1.10, 1.3.1.104). Catalysed by enoyl-[acyl-carrier protein] reductase I: fabI; enoyl-[acyl-carrier protein] reductase III: fabL (I6J18_10860).
5) Butyryl-[acp] + Malonyl-[acyl-carrier protein] => 3-Oxohexanoyl-[acp]. Butyryl-[acp] + Malonyl-[acyl-carrier protein] <=> 3-Oxohexanoyl-[acp] + CO2 + Acyl-carrier protein (R04952, EC 2.3.1.179). Catalysed by 3-oxoacyl-[acyl-carrier-protein] synthase II: fabF.
6) 3-Oxohexanoyl-[acp] => (3R)-3-Hydroxyhexanoyl-[acyl-carrier protein]. (3R)-3-Hydroxyhexanoyl-[acyl-carrier protein] + NADP+ <=> 3-Oxohexanoyl-[acp] + NADPH + H+ (R04953, EC 1.1.1.100). Catalysed by 3-oxoacyl-[acyl-carrier protein] reductase: I6J18_02550, fabG, I6J18_05410, I6J18_06265, I6J18_07640, I6J18_16700, I6J18_22455.
7) (3R)-3-Hydroxyhexanoyl-[acyl-carrier protein] => trans-Hex-2-enoyl-[acp]. (3R)-3-Hydroxyhexanoyl-[acyl-carrier protein] <=> trans-Hex-2-enoyl-[acp] + H2O (R04954, EC 4.2.1.59). Catalysed by 3-hydroxyacyl-[acyl-carrier-protein] dehydratase: fabZ.
8) trans-Hex-2-enoyl-[acp] => Hexanoyl-[acp]. Hexanoyl-[acp] + NAD+ <=> trans-Hex-2-enoyl-[acp] + NADH + H+ (R04955, EC 1.3.1.9). Catalysed by enoyl-[acyl-carrier protein] reductase I: fabI. Alternatively: Hexanoyl-[acp] + NADP+ <=> trans-Hex-2-enoyl-[acp] + NADPH + H+ (R04956, EC 1.3.1.10, 1.3.1.104). Catalysed by enoyl-[acyl-carrier protein] reductase I: fabI; enoyl-[acyl-carrier protein] reductase III: fabL.
9) Hexanoyl-[acp] + Malonyl-[acyl-carrier protein] => 3-Oxooctanoyl-[acp]. Hexanoyl-[acp] + Malonyl-[acyl-carrier protein] <=> 3-Oxooctanoyl-[acp] + CO2 + Acyl-carrier protein (R04957, EC 2.3.1.179). Catalysed by 3-oxoacyl-[acyl-carrier-protein] synthase II: fabF.
10) 3-Oxooctanoyl-[acp] => (3R)-3-Hydroxyoctanoyl-[acyl-carrier protein]. (3R)-3-Hydroxyoctanoyl-[acyl-carrier protein] + NADP+ <=> 3-Oxooctanoyl-[acp] + NADPH + H+ (R04536, EC 1.1.1.100). Catalysed by 3-oxoacyl-[acyl-carrier protein] reductase: I6J18_02550, fabG, I6J18_05410, I6J18_06265, I6J18_07640, I6J18_16700, I6J18_22455.
11) (3R)-3-Hydroxyoctanoyl-[acyl-carrier protein] => trans-Oct-2-enoyl-[acp]. (3R)-3-Hydroxyoctanoyl-[acyl-carrier protein] <=> trans-Oct-2-enoyl-[acp] + H2O (R04537, EC 4.2.1.59). Catalysed by 3-hydroxyacyl-[acyl-carrier-protein] dehydratase: fabZ.
12) trans-Oct-2-enoyl-[acp] => Octanoyl-[acp]. Octanoyl-[acp] + NAD+ <=> trans-Oct-2-enoyl-[acp] + NADH + H+ (R04958, EC 1.3.1.9). Catalysed by enoyl-[acyl-carrier protein] reductase I: fabI. Alternatively: Octanoyl-[acp] + NADP+ <=> trans-Oct-2-enoyl-[acp] + NADPH + H+ (R04959, EC 1.3.1.10, 1.3.1.104). Catalysed by enoyl-[acyl-carrier protein] reductase I: fabI; enoyl-[acyl-carrier protein] reductase III: fabL.
13) Octanoyl-[acp] + Malonyl-[acyl-carrier protein] => 3-Oxodecanoyl-[acp]. Octanoyl-[acp] + Malonyl-[acyl-carrier protein] <=> 3-Oxodecanoyl-[acp] + CO2 + Acyl-carrier protein (R04960, EC 2.3.1.179). Catalysed by 3-oxoacyl-[acyl-carrier-protein] synthase II: fabF.
14) 3-Oxodecanoyl-[acp] => (3R)-3-Hydroxydecanoyl-[acyl-carrier protein]. (3R)-3-Hydroxydecanoyl-[acyl-carrier protein] + NADP+ <=> 3-Oxodecanoyl-[acp] + NADPH (R04534, EC 1.1.1.100). Catalysed by 3-oxoacyl-[acyl-carrier protein] reductase: I6J18_02550, fabG, I6J18_05410, I6J18_06265, I6J18_07640, I6J18_16700, I6J18_22455.
15) (3R)-3-Hydroxydecanoyl-[acyl-carrier protein] => trans-Dec-2-enoyl-[acp]. (3R)-3-Hydroxydecanoyl-[acyl-carrier protein] <=> trans-Dec-2-enoyl-[acp] + H2O (R04535, EC 4.2.1.59). Catalysed by 3-hydroxyacyl-[acyl-carrier-protein] dehydratase: fabZ.
16) trans-Dec-2-enoyl-[acp] => Decanoyl-[acp]. Decanoyl-[acp] + NAD+ <=> trans-Dec-2-enoyl-[acp] + NADH + H+ (R04961, EC 1.3.1.9). Catalysed by enoyl-[acyl-carrier protein] reductase I: fabI. Alternatively: Decanoyl-[acp] + NADP+ <=> trans-Dec-2-enoyl-[acp] + NADPH + H+ (R04962, EC 1.3.1.10, 1.3.1.104). Catalysed by enoyl-[acyl-carrier protein] reductase I: fabI; enoyl-[acyl-carrier protein] reductase III: fabL.
17) Decanoyl-[acp] + Malonyl-[acyl-carrier protein] => 3-Oxododecanoyl-[acp]. Decanoyl-[acp] + Malonyl-[acyl-carrier protein] <=> 3-Oxododecanoyl-[acp] + CO2 + Acyl-carrier protein (R04963, EC 2.3.1.179). Catalysed by 3-oxoacyl-[acyl-carrier-protein] synthase II: fabF.
18) 3-Oxododecanoyl-[acp] => (3R)-3-Hydroxydodecanoyl-[acyl-carrier protein]. (3R)-3-Hydroxydodecanoyl-[acyl-carrier protein] + NADP+ <=> 3-Oxododecanoyl-[acp] + NADPH + H+ (R04964, EC 1.1.1.100). Catalysed by 3-oxoacyl-[acyl-carrier protein] reductase: I6J18_02550, fabG, I6J18_05410, I6J18_06265, I6J18_07640, I6J18_16700, I6J18_22455.
19) (3R)-3-Hydroxydodecanoyl-[acyl-carrier protein] => trans-Dodec-2-enoyl-[acp]. (3R)-3-Hydroxydodecanoyl-[acyl-carrier protein] <=> trans-Dodec-2-enoyl-[acp] + H2O (R04965, EC 4.2.1.59). Catalysed by 3-hydroxyacyl-[acyl-carrier-protein] dehydratase: fabZ.
20) trans-Dodec-2-enoyl-[acp] => Dodecanoyl-[acyl-carrier protein]. Dodecanoyl-[acyl-carrier protein] + NAD+ <=> trans-Dodec-2-enoyl-[acp] + NADH + H+ (R04724, EC 1.3.1.9). Catalysed by enoyl-[acyl-carrier protein] reductase I: fabI. Alternatively: Dodecanoyl-[acyl-carrier protein] + NADP+ <=> trans-Dodec-2-enoyl-[acp] + NADPH + H+ (R04725, EC 1.3.1.10, 1.3.1.104). Catalysed by enoyl-[acyl-carrier protein] reductase I: fabI; enoyl-[acyl-carrier protein] reductase III: fabL.
21) Dodecanoyl-[acyl-carrier protein] + Malonyl-[acyl-carrier protein] => 3-Oxotetradecanoyl-[acp]. Dodecanoyl-[acyl-carrier protein] + Malonyl-[acyl-carrier protein] <=> 3-Oxotetradecanoyl-[acp] + CO2 + Acyl-carrier protein (R04726, EC 2.3.1.179). Catalysed by 3-oxoacyl-[acyl-carrier-protein] synthase II: fabF.
22) 3-Oxotetradecanoyl-[acp] => (3R)-3-Hydroxytetradecanoyl-[acyl-carrier protein]. (3R)-3-Hydroxytetradecanoyl-[acyl-carrier protein] + NADP+ <=> 3-Oxotetradecanoyl-[acp] + NADPH + H+ (R04566, EC 1.1.1.100). Catalysed by 3-oxoacyl-[acyl-carrier protein] reductase: I6J18_02550, fabG, I6J18_05410, I6J18_06265, I6J18_07640, I6J18_16700, I6J18_22455.
23) (3R)-3-Hydroxytetradecanoyl-[acyl-carrier protein] => trans-Tetradec-2-enoyl-[acp]. (3R)-3-Hydroxytetradecanoyl-[acyl-carrier protein] <=> trans-Tetradec-2-enoyl-[acp] + H2O (R04568, EC 4.2.1.59). Catalysed by 3-hydroxyacyl-[acyl-carrier-protein] dehydratase: fabZ.
24) trans-Tetradec-2-enoyl-[acp] => Tetradecanoyl-[acp]. Tetradecanoyl-[acp] + NAD+ <=> trans-Tetradec-2-enoyl-[acp] + NADH + H+ (R04966, EC 1.3.1.9). Catalysed by enoyl-[acyl-carrier protein] reductase I: fabI. Alternatively: Tetradecanoyl-[acp] + NADP+ <=> trans-Tetradec-2-enoyl-[acp] + NADPH + H+ (R04967, EC 1.3.1.10, 1.3.1.104). Catalysed by enoyl-[acyl-carrier protein] reductase I: fabI; enoyl-[acyl-carrier protein] reductase III: fabL.
25) Tetradecanoyl-[acp] + Malonyl-[acyl-carrier protein] => 3-Oxohexadecanoyl-[acp]. Tetradecanoyl-[acp] + Malonyl-[acyl-carrier protein] <=> 3-Oxohexadecanoyl-[acp] + CO2 + Acyl-carrier protein (R04968, EC 2.3.1.179). Catalysed by 3-oxoacyl-[acyl-carrier-protein] synthase II: fabF.
26) 3-Oxohexadecanoyl-[acp] => (3R)-3-Hydroxypalmitoyl-[acyl-carrier protein]. (3R)-3-Hydroxypalmitoyl-[acyl-carrier protein] + NADP+ <=> 3-Oxohexadecanoyl-[acp] + NADPH + H+ (R04543, EC 1.1.1.100). Catalysed by 3-oxoacyl-[acyl-carrier protein] reductase: I6J18_02550, fabG, I6J18_05410, I6J18_06265, I6J18_07640, I6J18_16700, I6J18_22455.
27) (3R)-3-Hydroxypalmitoyl-[acyl-carrier protein] => trans-Hexadec-2-enoyl-[acp]. (3R)-3-Hydroxypalmitoyl-[acyl-carrier protein] <=> trans-Hexadec-2-enoyl-[acp] + H2O (R04544, EC 4.2.1.59). Catalysed by 3-hydroxyacyl-[acyl-carrier-protein] dehydratase: fabZ.
28) trans-Hexadec-2-enoyl-[acp] => Hexadecanoyl-[acp]. Hexadecanoyl-[acp] + NAD+ <=> trans-Hexadec-2-enoyl-[acp] + NADH + H+ (R04969, EC 1.3.1.9). Catalysed by enoyl-[acyl-carrier protein] reductase I: fabI. Alternatively: Hexadecanoyl-[acp] + NADP+ <=> trans-Hexadec-2-enoyl-[acp] + NADPH + H+ (R04970, EC 1.3.1.10, 1.3.1.104). Catalysed by enoyl-[acyl-carrier protein] reductase I: fabI; enoyl-[acyl-carrier protein] reductase III: fabL.

## beta-Oxidation (module M00087, complete in this genome)
1) Palmitoyl-CoA => trans-Hexadec-2-enoyl-CoA. Palmitoyl-CoA + FAD <=> trans-Hexadec-2-enoyl-CoA + FADH2 (R01279, EC 1.3.8.7). Catalysed by acyl-CoA dehydrogenase: I6J18_04685, I6J18_06110, I6J18_07785, I6J18_08785, I6J18_10925.
2) trans-Hexadec-2-enoyl-CoA <=> (S)-3-Hydroxyhexadecanoyl-CoA. (S)-3-Hydroxyhexadecanoyl-CoA <=> trans-Hexadec-2-enoyl-CoA + H2O (R04738, EC 4.2.1.17). Catalysed by enoyl-CoA hydratase: I6J18_18800.
3) (S)-3-Hydroxyhexadecanoyl-CoA <=> 3-Oxopalmitoyl-CoA. (S)-3-Hydroxyhexadecanoyl-CoA + NAD+ <=> 3-Oxopalmitoyl-CoA + NADH + H+ (R04737, EC 1.1.1.35). Catalysed by 3-hydroxyacyl-CoA dehydrogenase: I6J18_16805.
4) 3-Oxopalmitoyl-CoA <=> Tetradecanoyl-CoA + Acetyl-CoA. Tetradecanoyl-CoA + Acetyl-CoA <=> CoA + 3-Oxopalmitoyl-CoA (R03991, EC 2.3.1.16). Catalysed by acetyl-CoA acyltransferase: I6J18_10920, I6J18_16810.
5) Tetradecanoyl-CoA => trans-Tetradec-2-enoyl-CoA. Tetradecanoyl-CoA + FAD <=> trans-Tetradec-2-enoyl-CoA + FADH2 (R03990, EC 1.3.8.7). Catalysed by acyl-CoA dehydrogenase: I6J18_04685, I6J18_06110, I6J18_07785, I6J18_08785, I6J18_10925.
6) trans-Tetradec-2-enoyl-CoA <=> (S)-3-Hydroxytetradecanoyl-CoA. (S)-3-Hydroxytetradecanoyl-CoA <=> trans-Tetradec-2-enoyl-CoA + H2O (R04740, EC 4.2.1.17). Catalysed by enoyl-CoA hydratase: I6J18_18800.
7) (S)-3-Hydroxytetradecanoyl-CoA <=> 3-Oxotetradecanoyl-CoA. (S)-3-Hydroxytetradecanoyl-CoA + NAD+ <=> 3-Oxotetradecanoyl-CoA + NADH (R04739, EC 1.1.1.35). Catalysed by 3-hydroxyacyl-CoA dehydrogenase: I6J18_16805.
8) 3-Oxotetradecanoyl-CoA <=> Lauroyl-CoA + Acetyl-CoA. Lauroyl-CoA + Acetyl-CoA <=> CoA + 3-Oxotetradecanoyl-CoA (R03858, EC 2.3.1.16). Catalysed by acetyl-CoA acyltransferase: I6J18_10920, I6J18_16810.
9) Lauroyl-CoA => 2-trans-Dodecenoyl-CoA. Lauroyl-CoA + FAD <=> 2-trans-Dodecenoyl-CoA + FADH2 (R03857, EC 1.3.8.7). Catalysed by acyl-CoA dehydrogenase: I6J18_04685, I6J18_06110, I6J18_07785, I6J18_08785, I6J18_10925.
10) 2-trans-Dodecenoyl-CoA <=> (S)-3-Hydroxydodecanoyl-CoA. (S)-3-Hydroxydodecanoyl-CoA <=> 2-trans-Dodecenoyl-CoA + H2O (R04170, EC 4.2.1.17). Catalysed by enoyl-CoA hydratase: I6J18_18800.
11) (S)-3-Hydroxydodecanoyl-CoA <=> 3-Oxododecanoyl-CoA. (S)-3-Hydroxydodecanoyl-CoA + NAD+ <=> 3-Oxododecanoyl-CoA + NADH + H+ (R04741, EC 1.1.1.35). Catalysed by 3-hydroxyacyl-CoA dehydrogenase: I6J18_16805.
12) 3-Oxododecanoyl-CoA <=> Decanoyl-CoA + Acetyl-CoA. Decanoyl-CoA + Acetyl-CoA <=> CoA + 3-Oxododecanoyl-CoA (R04742, EC 2.3.1.16). Catalysed by acetyl-CoA acyltransferase: I6J18_10920, I6J18_16810.
13) Decanoyl-CoA => trans-Dec-2-enoyl-CoA. Decanoyl-CoA + FAD <=> trans-Dec-2-enoyl-CoA + FADH2 (R04754, EC 1.3.8.7). Catalysed by acyl-CoA dehydrogenase: I6J18_04685, I6J18_06110, I6J18_07785, I6J18_08785, I6J18_10925.
14) trans-Dec-2-enoyl-CoA <=> (S)-Hydroxydecanoyl-CoA. (S)-Hydroxydecanoyl-CoA <=> trans-Dec-2-enoyl-CoA + H2O (R04744, EC 4.2.1.17). Catalysed by enoyl-CoA hydratase: I6J18_18800.
15) (S)-Hydroxydecanoyl-CoA <=> 3-Oxodecanoyl-CoA. (S)-Hydroxydecanoyl-CoA + NAD+ <=> 3-Oxodecanoyl-CoA + NADH + H+ (R04743, EC 1.1.1.35). Catalysed by 3-hydroxyacyl-CoA dehydrogenase: I6J18_16805.
16) 3-Oxodecanoyl-CoA <=> Octanoyl-CoA + Acetyl-CoA. Octanoyl-CoA + Acetyl-CoA <=> CoA + 3-Oxodecanoyl-CoA (R03778, EC 2.3.1.16). Catalysed by acetyl-CoA acyltransferase: I6J18_10920, I6J18_16810.
17) Octanoyl-CoA => trans-Oct-2-enoyl-CoA. Octanoyl-CoA + FAD <=> trans-Oct-2-enoyl-CoA + FADH2 (R03777, EC 1.3.8.7). Catalysed by acyl-CoA dehydrogenase: I6J18_04685, I6J18_06110, I6J18_07785, I6J18_08785, I6J18_10925.
18) trans-Oct-2-enoyl-CoA <=> (S)-3-Hydroxyoctanoyl-CoA. (S)-3-Hydroxyoctanoyl-CoA <=> trans-Oct-2-enoyl-CoA + H2O (R04746, EC 4.2.1.17). Catalysed by enoyl-CoA hydratase: I6J18_18800.
19) (S)-3-Hydroxyoctanoyl-CoA <=> 3-Oxooctanoyl-CoA. (S)-3-Hydroxyoctanoyl-CoA + NAD+ <=> 3-Oxooctanoyl-CoA + NADH + H+ (R04745, EC 1.1.1.35). Catalysed by 3-hydroxyacyl-CoA dehydrogenase: I6J18_16805.
20) 3-Oxooctanoyl-CoA <=> Hexanoyl-CoA + Acetyl-CoA. Hexanoyl-CoA + Acetyl-CoA <=> CoA + 3-Oxooctanoyl-CoA (R04747, EC 2.3.1.16). Catalysed by acetyl-CoA acyltransferase: I6J18_10920, I6J18_16810.
21) Hexanoyl-CoA => trans-Hex-2-enoyl-CoA. Hexanoyl-CoA + FAD <=> trans-Hex-2-enoyl-CoA + FADH2 (R04751, EC 1.3.8.1, 1.3.8.7). Catalysed by butyryl-CoA dehydrogenase: I6J18_15455; acyl-CoA dehydrogenase: I6J18_04685, I6J18_06110, I6J18_07785, I6J18_08785, I6J18_10925.
22) trans-Hex-2-enoyl-CoA <=> (S)-Hydroxyhexanoyl-CoA. Reaction R04749. No gene is listed for this step.
23) (S)-Hydroxyhexanoyl-CoA <=> 3-Oxohexanoyl-CoA. (S)-Hydroxyhexanoyl-CoA + NAD+ <=> 3-Oxohexanoyl-CoA + NADH + H+ (R04748, EC 1.1.1.35). Catalysed by 3-hydroxyacyl-CoA dehydrogenase: I6J18_16805.
24) 3-Oxohexanoyl-CoA <=> Butanoyl-CoA + Acetyl-CoA. Acetyl-CoA + Butanoyl-CoA <=> CoA + 3-Oxohexanoyl-CoA (R01177, EC 2.3.1.16, 2.3.1.9). Catalysed by acetyl-CoA C-acetyltransferase: I6J18_04675, I6J18_06105, I6J18_15440; acetyl-CoA acyltransferase: I6J18_10920, I6J18_16810.
25) Butanoyl-CoA <=> Crotonoyl-CoA. Butanoyl-CoA + FAD <=> FADH2 + Crotonoyl-CoA (R01175, EC 1.3.8.1, 1.3.8.7). Catalysed by butyryl-CoA dehydrogenase: I6J18_15455; acyl-CoA dehydrogenase: I6J18_04685, I6J18_06110, I6J18_07785, I6J18_08785, I6J18_10925.
26) Crotonoyl-CoA <=> (S)-3-Hydroxybutanoyl-CoA. (S)-3-Hydroxybutanoyl-CoA <=> Crotonoyl-CoA + H2O (R03026, EC 4.2.1.17). Catalysed by enoyl-CoA hydratase: I6J18_18800.
27) (S)-3-Hydroxybutanoyl-CoA <=> Acetoacetyl-CoA. (S)-3-Hydroxybutanoyl-CoA + NAD+ <=> Acetoacetyl-CoA + NADH + H+ (R01975, EC 1.1.1.35). Catalysed by 3-hydroxyacyl-CoA dehydrogenase: I6J18_16805.
28) Acetoacetyl-CoA <=> Acetyl-CoA. 2 Acetyl-CoA <=> CoA + Acetoacetyl-CoA (R00238, EC 2.3.1.16, 2.3.1.9). Catalysed by acetyl-CoA C-acetyltransferase: I6J18_04675, I6J18_06105, I6J18_15440; acetyl-CoA acyltransferase: I6J18_10920, I6J18_16810.

## Fatty acid biosynthesis, initiation (module M00082, complete in this genome)
1) Acetyl-CoA => Malonyl-CoA. ATP + Acetyl-CoA + HCO3- <=> ADP + Orthophosphate + Malonyl-CoA (R00742, EC 6.4.1.2). Catalysed by acetyl-CoA carboxylase, biotin carboxylase subunit: I6J18_05565, accC (I6J18_20895); acetyl-CoA carboxylase carboxyl transferase subunit alpha: accA (I6J18_18540); acetyl-CoA carboxylase carboxyl transferase subunit beta: I6J18_18535; acetyl-CoA carboxylase biotin carboxyl carrier protein: I6J18_05560, accB (I6J18_20890).
2) Malonyl-CoA => Malonyl-[acyl-carrier protein]. Malonyl-CoA + Acyl-carrier protein <=> CoA + Malonyl-[acyl-carrier protein] (R01626, EC 2.3.1.39). Catalysed by [acyl-carrier-protein] S-malonyltransferase: fabD (I6J18_06870).
3) From the substrate of step 1: Acetyl-CoA => Acetyl-[acyl-carrier protein]. Reaction R01624. No gene is listed for this step.
4) Acetyl-[acyl-carrier protein] + Malonyl-[acyl-carrier protein] => Acetoacetyl-[acp]. Reaction R04355 (fabF), as in step 1 of module M00083.
  Alternative to steps 3-4: Acetyl-CoA + Malonyl-[acyl-carrier protein] => Acetoacetyl-[acp]. Acetyl-CoA + Malonyl-[acyl-carrier protein] <=> Acetoacetyl-[acp] + CoA + CO2 (R10707, EC 2.3.1.180). Catalysed by 3-oxoacyl-[acyl-carrier-protein] synthase III: I6J18_00900, I6J18_09590.

## Further reactions
  Hexadecanoic acid => Palmitoyl-CoA. ATP + Hexadecanoic acid + CoA <=> AMP + Palmitoyl-CoA + Diphosphate (R01280, EC 6.2.1.3). Catalysed by long-chain-fatty-acid---CoA ligase: I6J18_04100, I6J18_04695, I6J18_05780, I6J18_07775, I6J18_09895, I6J18_18790.
  Hexadecanoyl-[acp] => 3-Oxostearoyl-[acp]. Hexadecanoyl-[acp] + Malonyl-[acyl-carrier protein] <=> 3-Oxostearoyl-[acp] + Acyl-carrier protein + CO2 (R07762, EC 2.3.1.179). Catalysed by 3-oxoacyl-[acyl-carrier-protein] synthase II: fabF.
  3-Oxostearoyl-[acp] => (3R)-3-Hydroxyoctadecanoyl-[acyl-carrier protein]. 3-Oxostearoyl-[acp] + NADPH + H+ <=> (3R)-3-Hydroxyoctadecanoyl-[acyl-carrier protein] + NADP+ (R07763, EC 1.1.1.100). Catalysed by 3-oxoacyl-[acyl-carrier protein] reductase: I6J18_02550, fabG, I6J18_05410, I6J18_06265, I6J18_07640, I6J18_16700, I6J18_22455.
  (3R)-3-Hydroxyoctadecanoyl-[acyl-carrier protein] => (2E)-Octadecenoyl-[acp]. (3R)-3-Hydroxyoctadecanoyl-[acyl-carrier protein] <=> (2E)-Octadecenoyl-[acp] + H2O (R07764, EC 2.3.1.-, 4.2.1.-). Catalysed by 3-hydroxyacyl-[acyl-carrier-protein] dehydratase: fabZ.
  (2E)-Octadecenoyl-[acp] => Octadecanoyl-[acyl-carrier protein]. (2E)-Octadecenoyl-[acp] + NADH + H+ <=> Octadecanoyl-[acyl-carrier protein] + NAD+ (R07765, EC 1.3.1.9). Catalysed by enoyl-[acyl-carrier protein] reductase I: fabI.

## Modules complete in this genome
  beta-Oxidation, acyl-CoA synthesis (M00086)
  Fatty acid biosynthesis, initiation (M00082)
  Fatty acid biosynthesis, elongation (M00083)
  beta-Oxidation (M00087)
